EMBL GEMs Clostridium termitidis CT1112: Pentose and glucuronate interconversions
Organism: Clostridium termitidis CT1112
3 reactions and 1 gene.
The model file names no subsystems; reactions are grouped by the subsystem or pathway that their identifiers have in BiGG, VMH, KEGG or MetaCyc, so a group may be only a fragment of its pathway.

1. Alpha-N-arabinofuranosidase (ABFA)
   2 H2O + Alpha-L-Arabinan (3 subunits) -> 3 L-Arabinose  (extracellular space)
   Genes: WP_004631249.1

2. Ribitol transport in via proton symporter (Rbtt2)
   H+ [extracellular space] + Ribitol [extracellular space] -> H+ [cytosol] + Ribitol [cytosol]

3. Ribitol dehydrogenase (RBTDG), EC 1.1.1.56
   NAD+ + Ribitol <-> H+ + NADH + D-Ribulose  (cytosol)